Pyrimidine metabolism in Sulfurihydrogenibium azorense (strain Az-Fu1 / DSM 15241 / OCM 825)
Subsystem of Path2Models BMID000000140214, a genome-scale metabolic model of Sulfurihydrogenibium azorense (strain Az-Fu1 / DSM 15241 / OCM 825). It holds 49 reactions and 56 genes.
The model assigns no subsystems; reactions are grouped by the KEGG pathway of their KEGG reaction, so a group may be only a fragment of its pathway. Arrows are two-way because the pipeline did not curate directions.

reaction | equation | compartment | EC | gene rule | PMID
2'-Deoxyuridine 5'-diphosphate:oxidized-thioredoxin 2'-oxidoreductase | thioredoxin + UDP <=> thioredoxin disulfide + H2O + dUDP | intracellular | 1.17.4.1 | SULAZ_0115 or SULAZ_1592 or SULAZ_1593 or MetaCyc_GHRE_113_MONOMER or MetaCyc_GHRE_1589_MONOMER or MetaCyc_GHRE_1590_MONOMER | -
ATP:dUDP phosphotransferase | H(+) + ATP + dUDP <=> dUTP(3-) + ADP | intracellular | 2.7.4.6 | SULAZ_1505 | -
dCTP aminohydrolase | H(+) + H2O + dCTP(3-) <=> NH4(+) + dUTP(3-) | intracellular | 3.5.4.13, 3.5.4.14 | SULAZ_1570 or MetaCyc_GHRE_1567_MONOMER | -
dUTP nucleotidohydrolase | H2O + dUTP(3-) <=> H(+) + diphosphate(3-) + dUMP | intracellular | 3.6.1.19, 3.6.1.23 | SULAZ_1052 or MetaCyc_GHRE_1567_MONOMER | -
5,10-methylenetetrahydrofolate,NADPH:dUMP C-methyltransferase | H(+) + (6R)-5,10-methylenetetrahydrofolate + dUMP + NADPH <=> dTMP + NADP(+) + (6S)-5,6,7,8-tetrahydrofolate | intracellular | 2.1.1.148 | SULAZ_0112 or MetaCyc_GHRE_110_MONOMER | -
ATP:dTMP phosphotransferase | dTDP + ADP <=> dTMP + ATP | intracellular | 2.7.4.12, 2.7.4.9 | SULAZ_0257 or MetaCyc_GHRE_289_MONOMER or MetaCyc_GHRE_255_MONOMER | -
Thymidylate 5'-phosphohydrolase | H2O + dTMP <=> thymidine + phosphate | intracellular | 3.1.3.35, 3.1.3.5 | SULAZ_0316 | -
ATP:thymidine 5'-phosphotransferase | H(+) + dTMP + ADP <=> ATP + thymidine | intracellular | 2.7.1.21 | - | -
thymidine:phosphate deoxy-alpha-D-ribosyltransferase | thymidine + phosphate <=> thymine + 2-deoxy-alpha-D-ribose 1-phosphate(2-) | intracellular | 2.4.2.2, 2.4.2.4 | - | -
5,10-Methylenetetrahydrofolate:dUMP C-methyltransferase | (6R)-5,10-methylenetetrahydrofolate + dUMP <=> dTMP + dihydrofolate(2-) | intracellular | 2.1.1.45 | - | -
ATP:dUMP phosphotransferase | dUDP + ADP <=> dUMP + ATP | intracellular | 2.7.4.14, 2.7.4.22, 2.7.4.25, 2.7.4.4, 2.7.4.9, 2.7.4.- | SULAZ_0257 | -
Orotidine-5'-phosphate:diphosphate phospho-alpha-D-ribosyl-transferase | orotate + 5-phosphoribosyl diphosphate <=> diphosphate(3-) + orotidine 5'-phosphate(3-) | intracellular | 2.4.2.10 | SULAZ_0811 or MetaCyc_GHRE_810_MONOMER | -
orotidine-5'-phosphate carboxy-lyase (UMP-forming) | H(+) + orotidine 5'-phosphate(3-) <=> CO(2) + UMP(2-) | intracellular | 4.1.1.23 | SULAZ_0437 or MetaCyc_GHRE_435_MONOMER | -
ATP:UMP phosphotransferase | UDP + ADP <=> ATP + UMP(2-) | intracellular | 2.7.4.14, 2.7.4.22, 2.7.4.25, 2.7.4.4 | SULAZ_0196 or SULAZ_0098 or MetaCyc_GHRE_96_MONOMER or MetaCyc_GHRE_194_MONOMER | -
UMP:diphosphate phospho-alpha-D-ribosyltransferase | uracil + 5-phosphoribosyl diphosphate <=> diphosphate(3-) + UMP(2-) | intracellular | 2.4.2.9 | SULAZ_1132 or MetaCyc_GHRE_1131_MONOMER | -
UTP:RNA uridylyltransferase | diphosphate(3-) + A 3'-phosphopolynucleotide <=> UTP (3-) + A 3'-phosphopolynucleotide | intracellular | 2.7.7.48, 2.7.7.52, 2.7.7.6 | SULAZ_0275 or SULAZ_1725 or SULAZ_1762 or SULAZ_1763 | -
polyribonucleotide:phosphate uridylyltransferase | UDP + A 3'-phosphopolynucleotide <=> A 3'-phosphopolynucleotide + phosphate | intracellular | 2.7.7.8 | SULAZ_0563 | -
CTP:RNA cytidylyltransferase (DNA-directed) | A 3'-phosphopolynucleotide + CTP(3-) <=> diphosphate(3-) + A 3'-phosphopolynucleotide | intracellular | 2.7.7.48, 2.7.7.6 | SULAZ_0275 or SULAZ_1725 or SULAZ_1762 or SULAZ_1763 | -
polyribonucleotide:phosphate cytidylyltransferase | CDP + A 3'-phosphopolynucleotide <=> A 3'-phosphopolynucleotide + phosphate | intracellular | 2.7.7.8 | SULAZ_0563 | -
Deoxycytidine triphosphate:DNA deoxynucleotidyltransferase (DNA-directed) | diphosphate(3-) + DNA <=> dCTP(3-) + DNA | intracellular | 2.7.7.7 | SULAZ_0041 or SULAZ_0258 or SULAZ_0697 or SULAZ_0725 or SULAZ_1165 or SULAZ_1171 or SULAZ_1433 or SULAZ_1445 or SULAZ_1639 | -
ATP:dCDP phosphotransferase | H(+) + ATP + dCDP <=> dCTP(3-) + ADP | intracellular | 2.7.4.6 | SULAZ_1505 or MetaCyc_GHRE_1502_MONOMER | -
deoxythymidine triphosphate:DNA deoxynucleotidyltransferase (DNA-directed) | diphosphate(3-) + DNA <=> dTTP(3-) + DNA | intracellular | 2.7.7.7 | SULAZ_0041 or SULAZ_0258 or SULAZ_0697 or SULAZ_0725 or SULAZ_1165 or SULAZ_1171 or SULAZ_1433 or SULAZ_1445 or SULAZ_1639 | -
ATP:dTDP phosphotransferase | H(+) + dTDP + ATP <=> dTTP(3-) + ADP | intracellular | 2.7.4.6 | SULAZ_1505 or MetaCyc_GHRE_1502_MONOMER | -
Uridine triphosphate pyrophosphohydrolase | H(+) + diphosphate(3-) + UMP(2-) <=> UTP (3-) + H2O | intracellular | 3.1.3.31, 3.1.4.1, 3.6.1.19, 3.6.1.23, 3.6.1.8, 3.6.1.9 | SULAZ_1052 | -
ATP:UDP phosphotransferase | H(+) + UDP + ATP <=> UTP (3-) + ADP | intracellular | 2.7.4.6 | SULAZ_1505 or MetaCyc_GHRE_1502_MONOMER | -
CTP aminohydrolase | H(+) + H2O + CTP(3-) <=> UTP (3-) + NH4(+) | intracellular | 3.5.4.13 | SULAZ_1570 | -
UTP:ammonia ligase (ADP-forming) | 2 H(+) + CTP(3-) + ADP + phosphate <=> UTP (3-) + NH4(+) + ATP | intracellular | 6.3.4.2 | SULAZ_1535 | -
Cytosine aminohydrolase | H(+) + H2O + cytosine <=> NH4(+) + uracil | intracellular | 3.5.4.1 | - | -
Cytidine aminohydrolase | H(+) + H2O + cytidine <=> NH4(+) + uridine | intracellular | 3.5.4.5 | - | -
Uridine 5'-monophosphate phosphohydrolase | H2O + UMP(2-) <=> uridine + phosphate | intracellular | 3.1.3.1, 3.1.3.2, 3.1.3.25, 3.1.3.31, 3.1.3.5, 3.1.4.16 | SULAZ_0316 | -
GTP:uridine 5'-phosphotransferase | H(+) + uridine + GTP <=> H(+) + GDP(2-) + UMP(2-) | intracellular | 2.7.1.48 | - | -
GTP:cytidine 5'-phosphotransferase | H(+) + cytidine + GTP <=> H(+) + GDP(2-) + CMP | intracellular | 2.7.1.-, 2.7.1.48 | - | -
ATP:uridine 5'-phosphotransferase | H(+) + ADP + UMP(2-) <=> uridine + ATP | intracellular | 2.7.1.48 | - | -
Uridine:phosphate alpha-D-ribosyltransferase | uridine + phosphate <=> uracil + alpha-D-ribose 1-phosphate(2-) | intracellular | 2.4.2.2, 2.4.2.3 | - | -
UTP:L-glutamine amido-ligase (ADP-forming) | 2 H(+) + CTP(3-) + ADP + L-glutamate + phosphate <=> UTP (3-) + H2O + ATP + L-glutamine zwitterion | intracellular | 6.3.4.2 | SULAZ_1535 or MetaCyc_GHRE_1532_MONOMER | -
hydrogen-carbonate:L-glutamine amido-ligase (ADP-forming, carbamate-phosphorylating) | H2O + 2 ATP + L-glutamine zwitterion + bicarbonate <=> 2 H(+) + carbamoyl phosphate(2-) + 2 ADP + L-glutamate + phosphate | intracellular | 6.3.5.5 | SULAZ_0138 or SULAZ_0156 or SULAZ_1708 or MetaCyc_GHRE_136_MONOMER or MetaCyc_GHRE_154_MONOMER or MetaCyc_GHRE_1706_MONOMER | -
carbamoyl-phosphate:L-aspartate carbamoyltransferase | H(+) + N-carbamoyl-L-aspartate(2-) + phosphate <=> carbamoyl phosphate(2-) + L-aspartate(1-) | intracellular | 2.1.3.2 | SULAZ_0808 or MetaCyc_GHRE_806_MONOMER | -
2'-Deoxycytidine diphosphate:oxidized-thioredoxin 2'-oxidoreductase | thioredoxin + CDP <=> thioredoxin disulfide + H2O + dCDP | intracellular | 1.17.4.1 | SULAZ_0115 or SULAZ_1592 or SULAZ_1593 | -
ATP:dCMP phosphotransferase | dCDP + ADP <=> dCMP(2-) + ATP | intracellular | 2.7.4.14, 2.7.4.25, 2.7.4.- | SULAZ_0098 or MetaCyc_GHRE_96_MONOMER | -
2'-Deoxycytidine 5'-monophosphate phosphohydrolase | H2O + dCMP(2-) <=> 2'-deoxycytidine + phosphate | intracellular | 3.1.3.-, 3.1.3.5 | SULAZ_0316 | -
dCDP nucleotidohydrolase | H2O + dCDP <=> H(+) + dCMP(2-) + phosphate | intracellular | 3.6.1.12, 3.6.1.15, 3.6.1.19, 3.6.1.6, 3.6.1.9 | SULAZ_0098 | -
(S)-dihydroorotate:fumarate oxidoreductase | orotate + succinate(2-) <=> (S)-dihydroorotate + fumarate(2-) | intracellular | 1.3.98.1 | SULAZ_0700 | -
(S)-dihydroorotate amidohydrolase | H2O + (S)-dihydroorotate <=> H(+) + N-carbamoyl-L-aspartate(2-) | intracellular | 3.5.2.3 | SULAZ_0222 or MetaCyc_GHRE_220_MONOMER | -
(S)-dihydroorotate:quinone oxidoreductase | orotate + a quinol <=> a quinone + (S)-dihydroorotate | intracellular | 1.3.5.2 | SULAZ_0700 | -
(S)-dihydroorotate:NAD+ oxidoreductase | H(+) + NADH(2-) + orotate <=> (S)-dihydroorotate + NAD(+) | intracellular | 1.3.1.14, 1.3.3.2, 1.3.99.11 | SULAZ_0700 or MetaCyc_GHRE_322_MONOMER or MetaCyc_GHRE_698_MONOMER | -
ATP:CDP phosphotransferase | H(+) + CDP + ATP <=> CTP(3-) + ADP | intracellular | 2.7.4.3, 2.7.4.6 | SULAZ_1505 or MetaCyc_GHRE_1502_MONOMER | -
ATP:CMP phosphotransferase | CDP + ADP <=> ATP + CMP | intracellular | 2.7.4.14, 2.7.4.25, 2.7.4.3 | SULAZ_0098 or MetaCyc_GHRE_96_MONOMER | -
Cytidine-5'-monophosphate phosphohydrolase | H2O + CMP <=> cytidine + phosphate | intracellular | 3.1.3.1, 3.1.3.2, 3.1.3.5 | SULAZ_0316 | -
ATP:cytidine 5'-phosphotransferase | H(+) + CMP + ADP <=> ATP + cytidine | intracellular | 2.7.1.-, 2.7.1.48, 2.7.1.76 | - | -

Genes: SULAZ_0115, SULAZ_1592, SULAZ_1593, MetaCyc_GHRE_113_MONOMER, MetaCyc_GHRE_1589_MONOMER, MetaCyc_GHRE_1590_MONOMER, SULAZ_0196, SULAZ_0098, MetaCyc_GHRE_96_MONOMER, MetaCyc_GHRE_194_MONOMER, SULAZ_0112, MetaCyc_GHRE_110_MONOMER, SULAZ_0138, SULAZ_0156, SULAZ_1708, MetaCyc_GHRE_136_MONOMER, MetaCyc_GHRE_154_MONOMER, MetaCyc_GHRE_1706_MONOMER, SULAZ_0808, MetaCyc_GHRE_806_MONOMER, SULAZ_0222, MetaCyc_GHRE_220_MONOMER, SULAZ_0700, SULAZ_0811, MetaCyc_GHRE_810_MONOMER, SULAZ_0563, SULAZ_0275, SULAZ_1725, SULAZ_1762, SULAZ_1763, SULAZ_1505, MetaCyc_GHRE_1502_MONOMER, SULAZ_1570, SULAZ_1535, MetaCyc_GHRE_1532_MONOMER, SULAZ_1132, MetaCyc_GHRE_1131_MONOMER, SULAZ_0316, MetaCyc_GHRE_1567_MONOMER, SULAZ_0041, SULAZ_0258, SULAZ_0697, SULAZ_0725, SULAZ_1165, SULAZ_1171, SULAZ_1433, SULAZ_1445, SULAZ_1639, SULAZ_0257, MetaCyc_GHRE_289_MONOMER, MetaCyc_GHRE_255_MONOMER, SULAZ_0437, MetaCyc_GHRE_435_MONOMER, SULAZ_1052, MetaCyc_GHRE_322_MONOMER, MetaCyc_GHRE_698_MONOMER